AGORA2 Streptococcus pyogenes MGAS10394: Pentose and glucuronate interconversions
Organism: Streptococcus pyogenes MGAS10394
3 reactions and 3 genes.

1. L-arabinitol:NADP oxidoreductase, EC 1.1.1.21
   L-arabinitol + NADP+ ⇌ L-arabinose + H+ + NADPH  (cytosol)
   Genes: M6_RS07210

2. 2-dehydro-3-deoxygluconokinase, EC 2.7.1.178, 2.7.1.45
   2-Dehydro-3-deoxy-D-gluconate + ATP → 2-Dehydro-3-deoxy-D-gluconate 6-phosphate + ADP + H+  (cytosol)
   Genes: M6_RS02840

3. L-ribulose-phosphate 4-epimerase, EC 5.1.3.4
   L-Ribulose 5-phosphate ⇌ D-xylulose 5-phosphate(2-)  (cytosol)
   Genes: M6_RS01195